Pseudomonas putida KT2440 SEED model (ModelSEED/ProjectNotebooks): LOS core oligosaccharide biosynthesis
Organism: Pseudomonas putida KT2440
4 reactions and 3 genes.

reaction | equation | compartment | EC | gene rule | PMID
sedoheptulose 7-phosphate isomerase | Sedoheptulose7-phosphate ⇌ D-Glycero-D-manno-heptose7-phosphate | cytosol | 5.-.-.- | peg.1313 | -
D-glycero-D-manno-heptose 7-phosphate kinase | ATP + D-Glycero-D-manno-heptose7-phosphate ⇌ ADP + D-Glycero-D-manno-heptose1-7-bisphosphate | cytosol | 2.7.-.- | peg.4867 | -
D-glycero-D-manno-heptose 1,7-bisphosphate phosphatase | H2O + D-Glycero-D-manno-heptose1-7-bisphosphate → Phosphate + H+ + D-Glycero-D-manno-heptose1-phosphate | cytosol | 3.1.-.- | peg.59 | -
D-glycero-D-manno-hepose 1-phosphate adenyltransferase | ATP + D-Glycero-D-manno-heptose1-phosphate ⇌ PPi + ADP-D-glycero-D-manno-heptose | cytosol | 2.7.-.- | peg.4867 | -